A KEGG organism pathway
Organism: Streptomyces noursei ZPM (Prokaryotes > Bacteria > Actinomycetota > Streptomyces)
Projected from a reference pathway through KEGG orthologs, so not all of it need apply to this organism.

Reaction sequence 1
1) beta-D-Glucose 6-phosphate => D-Glucono-1,5-lactone 6-phosphate. beta-D-Glucose 6-phosphate + NADP+ <=> D-Glucono-1,5-lactone 6-phosphate + NADPH + H+ (R02736, EC 1.1.1.363, 1.1.1.49). Catalysed by glucose-6-phosphate 1-dehydrogenase: SAZ_13400. Alternatively: beta-D-Glucose 6-phosphate + NAD+ <=> D-Glucono-1,5-lactone 6-phosphate + NADH + H+ (R10907, EC 1.1.1.363). Catalysed by glucose-6-phosphate 1-dehydrogenase: SAZ_13400.
2) D-Glucono-1,5-lactone 6-phosphate => 6-Phospho-D-gluconate. D-Glucono-1,5-lactone 6-phosphate + H2O <=> 6-Phospho-D-gluconate (R02035, EC 3.1.1.31). Catalysed by 6-phosphogluconolactonase: SAZ_13410; 6-phosphogluconolactonase: SAZ_35535.
3) 6-Phospho-D-gluconate => D-Ribulose 5-phosphate. 6-Phospho-D-gluconate + NADP+ <=> D-Ribulose 5-phosphate + CO2 + NADPH + H+ (R01528, EC 1.1.1.44). Catalysed by 6-phosphogluconate dehydrogenase: SAZ_02665, SAZ_22420. Alternatively: 6-Phospho-D-gluconate + NAD+ <=> D-Ribulose 5-phosphate + CO2 + NADH + H+ (R10221, EC 1.1.1.343). Catalysed by 6-phosphogluconate dehydrogenase: SAZ_02665, SAZ_22420.
4) D-Ribulose 5-phosphate <=> D-Xylulose 5-phosphate (R01529, EC 5.1.3.1). Catalysed by ribulose-phosphate 3-epimerase: SAZ_10175.
5) From the product of step 3: D-Ribulose 5-phosphate <=> D-Ribose 5-phosphate. D-Ribose 5-phosphate <=> D-Ribulose 5-phosphate (R01056, EC 5.3.1.6). Catalysed by ribose 5-phosphate isomerase B: SAZ_16805, SAZ_35575.
6) D-Ribose 5-phosphate + D-Xylulose 5-phosphate <=> Sedoheptulose 7-phosphate + D-Glyceraldehyde 3-phosphate. Sedoheptulose 7-phosphate + D-Glyceraldehyde 3-phosphate <=> D-Ribose 5-phosphate + D-Xylulose 5-phosphate (R01641, EC 2.2.1.1). Catalysed by transketolase: SAZ_02120, SAZ_13390.
7) Sedoheptulose 7-phosphate + D-Glyceraldehyde 3-phosphate <=> D-Erythrose 4-phosphate + D-Fructose 6-phosphate (R08575, EC 2.2.1.2). Catalysed by transaldolase: SAZ_13395.
8) D-Erythrose 4-phosphate + D-Xylulose 5-phosphate <=> D-Fructose 6-phosphate + D-Glyceraldehyde 3-phosphate. D-Fructose 6-phosphate + D-Glyceraldehyde 3-phosphate <=> D-Erythrose 4-phosphate + D-Xylulose 5-phosphate (R01067, EC 2.2.1.1). Catalysed by transketolase: SAZ_02120, SAZ_13390.
9) D-Fructose 6-phosphate <=> alpha-D-Glucose 6-phosphate. alpha-D-Glucose 6-phosphate <=> D-Fructose 6-phosphate (R13199, EC 5.3.1.9). Catalysed by glucose-6-phosphate isomerase: pgi (SAZ_13415).
10) alpha-D-Glucose 6-phosphate <=> beta-D-Glucose 6-phosphate (R02739, EC 5.3.1.9). Catalysed by glucose-6-phosphate isomerase: pgi.

Reaction sequence 2
1) alpha-D-Glucose => alpha-D-Glucose 6-phosphate. ATP + alpha-D-Glucose <=> ADP + alpha-D-Glucose 6-phosphate (R01786, EC 2.7.1.2). Catalysed by glucokinase: SAZ_09700, SAZ_14375, SAZ_25565, SAZ_32310. Alternatively: Polyphosphate + alpha-D-Glucose <=> Polyphosphate + alpha-D-Glucose 6-phosphate (R02189, EC 2.7.1.63). Catalysed by polyphosphate glucokinase: SAZ_27775.
2) alpha-D-Glucose 6-phosphate <=> D-Fructose 6-phosphate. Reaction R13199 (pgi), as in step 9 of reaction sequence 1.
3) D-Fructose 6-phosphate => D-Fructose 1,6-bisphosphate. ATP + D-Fructose 6-phosphate <=> ADP + D-Fructose 1,6-bisphosphate (R00756, EC 2.7.1.11). Catalysed by ATP-dependent phosphofructokinase / diphosphate-dependent phosphofructokinase: SAZ_14340, SAZ_29375, SAZ_37765.
4) D-Fructose 1,6-bisphosphate <=> Glycerone phosphate + D-Glyceraldehyde 3-phosphate (R01068, EC 4.1.2.13). Catalysed by fructose-bisphosphate aldolase, class II: SAZ_21395, SAZ_34950.
5) Glycerone phosphate <=> D-Glyceraldehyde 3-phosphate. D-Glyceraldehyde 3-phosphate <=> Glycerone phosphate (R01015, EC 5.3.1.1). Catalysed by triosephosphate isomerase (TIM): SAZ_13435.
6) D-Glyceraldehyde 3-phosphate <=> 3-Phospho-D-glyceroyl phosphate. D-Glyceraldehyde 3-phosphate + Orthophosphate + NAD+ <=> 3-Phospho-D-glyceroyl phosphate + NADH + H+ (R01061, EC 1.2.1.12). Catalysed by glyceraldehyde 3-phosphate dehydrogenase (phosphorylating): SAZ_07365, gapA (SAZ_13445).
7) 3-Phospho-D-glyceroyl phosphate <=> 3-Phospho-D-glycerate. ATP + 3-Phospho-D-glycerate <=> ADP + 3-Phospho-D-glyceroyl phosphate (R01512, EC 2.7.2.3). Catalysed by phosphoglycerate kinase: pgk (SAZ_13440).
8) 3-Phospho-D-glycerate <=> 2-Phospho-D-glycerate. 2-Phospho-D-glycerate <=> 3-Phospho-D-glycerate (R01518, EC 5.4.2.11). Catalysed by 2,3-bisphosphoglycerate-dependent phosphoglycerate mutase: gpmA (SAZ_25245); 2,3-bisphosphoglycerate-dependent phosphoglycerate mutase: SAZ_23770.
9) 2-Phospho-D-glycerate <=> Phosphoenolpyruvate. 2-Phospho-D-glycerate <=> Phosphoenolpyruvate + H2O (R00658, EC 4.2.1.11). Catalysed by enolase 1/2/3: eno (SAZ_09990), eno (SAZ_18830).
10) Phosphoenolpyruvate => Pyruvate. ATP + Pyruvate <=> ADP + Phosphoenolpyruvate (R00200, EC 2.7.1.40). Catalysed by pyruvate kinase: SAZ_13750, SAZ_29360.

Reaction sequence 3
1) Acetyl-CoA + Oxaloacetate <=> Citrate. Citrate + CoA <=> Acetyl-CoA + H2O + Oxaloacetate (R00351, EC 2.3.3.1, 2.3.3.5). Catalysed by citrate synthase: gltA (SAZ_17195), SAZ_25970; 2-methylcitrate synthase: SAZ_05655.
2) Citrate => Isocitrate. Citrate <=> cis-Aconitate + H2O (R01325, EC 4.2.1.3). Catalysed by aconitate hydratase A / 2-methylisocitrate dehydratase: SAZ_31190. Then: Isocitrate <=> cis-Aconitate + H2O (R01900, EC 4.2.1.3). Catalysed by aconitate hydratase A / 2-methylisocitrate dehydratase: SAZ_31190. Alternatively: Citrate <=> Isocitrate (R01324, EC 4.2.1.3). Catalysed by aconitate hydratase A / 2-methylisocitrate dehydratase: SAZ_31190.
3) Isocitrate => 2-Oxoglutarate. Isocitrate + NADP+ <=> Oxalosuccinate + NADPH + H+ (R01899, EC 1.1.1.42). Catalysed by isocitrate dehydrogenase: SAZ_10180. Then: Oxalosuccinate <=> 2-Oxoglutarate + CO2 (R00268, EC 1.1.1.42). Catalysed by isocitrate dehydrogenase: SAZ_10180. Alternatively: Isocitrate + NADP+ <=> 2-Oxoglutarate + CO2 + NADPH + H+ (R00267, EC 1.1.1.42). Catalysed by isocitrate dehydrogenase: SAZ_10180.
4) 2-Oxoglutarate + Enzyme N6-(lipoyl)lysine => [Dihydrolipoyllysine-residue succinyltransferase] S-succinyldihydrolipoyllysine. 2-Oxoglutarate + Thiamin diphosphate <=> 3-Carboxy-1-hydroxypropyl-ThPP + CO2 (R00621, EC 1.2.4.2). Catalysed by multifunctional 2-oxoglutarate metabolism enzyme: kgd (SAZ_28770). Then: 3-Carboxy-1-hydroxypropyl-ThPP + Enzyme N6-(lipoyl)lysine <=> [Dihydrolipoyllysine-residue succinyltransferase] S-succinyldihydrolipoyllysine + Thiamin diphosphate (R03316, EC 1.2.4.2). Catalysed by multifunctional 2-oxoglutarate metabolism enzyme: kgd. Alternatively: 2-Oxoglutarate + Enzyme N6-(lipoyl)lysine <=> [Dihydrolipoyllysine-residue succinyltransferase] S-succinyldihydrolipoyllysine + CO2 (R01700, EC 1.2.4.2). Catalysed by multifunctional 2-oxoglutarate metabolism enzyme: kgd.
5) [Dihydrolipoyllysine-residue succinyltransferase] S-succinyldihydrolipoyllysine => Succinyl-CoA + Enzyme N6-(dihydrolipoyl)lysine. Succinyl-CoA + Enzyme N6-(dihydrolipoyl)lysine <=> CoA + [Dihydrolipoyllysine-residue succinyltransferase] S-succinyldihydrolipoyllysine (R02570, EC 2.3.1.61). Catalysed by multifunctional 2-oxoglutarate metabolism enzyme: kgd.
6) Enzyme N6-(dihydrolipoyl)lysine => Enzyme N6-(lipoyl)lysine. Enzyme N6-(dihydrolipoyl)lysine + NAD+ <=> Enzyme N6-(lipoyl)lysine + NADH + H+ (R07618, EC 1.8.1.4). Catalysed by dihydrolipoyl dehydrogenase: SAZ_04950, SAZ_14645.
Alternative to steps 4-5: 2-Oxoglutarate <=> Succinyl-CoA. 2 Reduced ferredoxin + Succinyl-CoA + CO2 + 2 H+ <=> 2 Oxidized ferredoxin + 2-Oxoglutarate + CoA (R01197, EC 1.2.7.11, 1.2.7.3). Catalysed by 2-oxoglutarate/2-oxoacid ferredoxin oxidoreductase subunit alpha: SAZ_20505; 2-oxoglutarate/2-oxoacid ferredoxin oxidoreductase subunit beta: SAZ_20510.
7) Succinyl-CoA <=> Succinate. ATP + Succinate + CoA <=> ADP + Orthophosphate + Succinyl-CoA (R00405, EC 6.2.1.5). Catalysed by succinyl-CoA synthetase alpha subunit: SAZ_26665; succinyl-CoA synthetase beta subunit: SAZ_26660.
8) Succinate <=> Fumarate. Quinone + Succinate <=> Hydroquinone + Fumarate (R02164, EC 1.3.5.1). Catalysed by succinate dehydrogenase flavoprotein subunit: sdhA (SAZ_13955), SAZ_26920, SAZ_27850; succinate dehydrogenase iron-sulfur subunit: SAZ_13960, SAZ_26915, SAZ_27845; succinate dehydrogenase cytochrome b subunit: SAZ_13950, SAZ_26930; succinate dehydrogenase membrane anchor subunit: SAZ_26925.
9) Fumarate <=> (S)-Malate. (S)-Malate <=> Fumarate + H2O (R01082, EC 4.2.1.2). Catalysed by fumarate hydratase, class I: SAZ_27725; fumarate hydratase, class II: SAZ_27710.
10) (S)-Malate <=> Oxaloacetate. (S)-Malate + NAD+ <=> Oxaloacetate + NADH + H+ (R00342, EC 1.1.1.37). Catalysed by malate dehydrogenase: SAZ_26715.

Reaction sequence 4 (genes listed for only part of it)
1) Acetyl-CoA + Oxaloacetate <=> Citrate. Reaction R00351 (gltA, SAZ_25970, SAZ_05655), as in step 1 of reaction sequence 3.
2) Citrate => cis-Aconitate. Reaction R01325 (SAZ_31190), as in step 2 of reaction sequence 3.
3) cis-Aconitate => Isocitrate. Reaction R01900 (SAZ_31190), as in step 2 of reaction sequence 3.
4) Isocitrate => Glyoxylate. Isocitrate <=> Succinate + Glyoxylate (R00479, EC 4.1.3.1). Catalysed by isocitrate/methylisocitrate lyase: SAZ_05680.
5) Acetyl-CoA + Glyoxylate => (S)-Malate. (S)-Malate + CoA <=> Acetyl-CoA + H2O + Glyoxylate (R00472, EC 2.3.3.9). Catalysed by malate synthase: SAZ_05685, SAZ_32195. Alternatively: L-Malyl-CoA <=> Acetyl-CoA + Glyoxylate (R00473, EC 4.1.3.24). Catalysed by malyl-CoA/(S)-citramalyl-CoA lyase: SAZ_21750. Then: L-Malyl-CoA + H2O <=> (S)-Malate + CoA (R10612). No gene is listed for this reaction.
6) (S)-Malate <=> Oxaloacetate. Reaction R00342 (SAZ_26715), as in step 10 of reaction sequence 3.

Reaction sequence 5 (genes listed for only part of it)
1) Oxaloacetate + Propanoyl-CoA <=> 2-Methylcitrate. 2-Methylcitrate + CoA <=> Propanoyl-CoA + Oxaloacetate + H2O (R00931, EC 2.3.3.5). Catalysed by 2-methylcitrate synthase: SAZ_05655.
2) 2-Methylcitrate => 2-Methyl-trans-aconitate. Reaction R11263. No gene is listed for this step.
3) 2-Methyl-trans-aconitate => (Z)-But-2-ene-1,2,3-tricarboxylate. Reaction R11264. No gene is listed for this step.
Alternative to steps 2-3: 2-Methylcitrate => (Z)-But-2-ene-1,2,3-tricarboxylate. 2-Methylcitrate <=> (Z)-But-2-ene-1,2,3-tricarboxylate + H2O (R04424, EC 4.2.1.79). Catalysed by 2-methylcitrate dehydratase: SAZ_05665.
4) (Z)-But-2-ene-1,2,3-tricarboxylate <=> (2S,3R)-3-Hydroxybutane-1,2,3-tricarboxylate. (2S,3R)-3-Hydroxybutane-1,2,3-tricarboxylate <=> (Z)-But-2-ene-1,2,3-tricarboxylate + H2O (R04425, EC 4.2.1.99). Catalysed by aconitate hydratase A / 2-methylisocitrate dehydratase: SAZ_31190.
5) (2S,3R)-3-Hydroxybutane-1,2,3-tricarboxylate <=> Succinate. (2S,3R)-3-Hydroxybutane-1,2,3-tricarboxylate <=> Pyruvate + Succinate (R00409, EC 4.1.3.30). Catalysed by isocitrate/methylisocitrate lyase: SAZ_05680; methylisocitrate lyase: prpB (SAZ_05660).
6) Succinate <=> Fumarate. Reaction R02164 (sdhA, SAZ_26920, SAZ_27850, SAZ_13960, SAZ_26915, SAZ_27845, SAZ_13950, SAZ_26930, SAZ_26925), as in step 8 of reaction sequence 3.
7) Fumarate <=> (S)-Malate. Reaction R01082 (SAZ_27725, SAZ_27710), as in step 9 of reaction sequence 3.
8) (S)-Malate <=> Oxaloacetate. Reaction R00342 (SAZ_26715), as in step 10 of reaction sequence 3.

Reaction sequence 6
1) Glycine + Lipoylprotein <=> [Protein]-S8-aminomethyldihydrolipoyllysine + CO2 (R03425, EC 1.4.4.2). Catalysed by glycine cleavage system P protein (glycine dehydrogenase): SAZ_08845.
2) [Protein]-S8-aminomethyldihydrolipoyllysine + Tetrahydrofolate <=> Dihydrolipoylprotein + 5,10-Methylenetetrahydrofolate + Ammonia (R04125, EC 2.1.2.10). Catalysed by glycine cleavage system T protein (aminomethyltransferase): SAZ_29585.
3) Dihydrolipoylprotein => Lipoylprotein. Dihydrolipoylprotein + NAD+ <=> Lipoylprotein + NADH + H+ (R03815, EC 1.8.1.4). Catalysed by dihydrolipoyl dehydrogenase: SAZ_04950, SAZ_14645.
4) From the substrate of step 2: Glycine + Tetrahydrofolate => Ammonia + 5,10-Methylenetetrahydrofolate. Glycine + Tetrahydrofolate + NAD+ <=> 5,10-Methylenetetrahydrofolate + Ammonia + CO2 + NADH + H+ (R01221, EC 1.4.1.27). Catalysed by glycine cleavage system P protein (glycine dehydrogenase): SAZ_08845; dihydrolipoyl dehydrogenase: SAZ_04950, SAZ_14645; glycine cleavage system T protein (aminomethyltransferase): SAZ_29585; glycine cleavage system H protein: SAZ_29580.

Reaction sequence 7
1) 3-Phospho-D-glycerate => 3-Phosphonooxypyruvate. 3-Phospho-D-glycerate + NAD+ <=> 3-Phosphonooxypyruvate + NADH + H+ (R01513, EC 1.1.1.95). Catalysed by D-3-phosphoglycerate dehydrogenase / 2-oxoglutarate reductase: SAZ_29825, SAZ_35855.
2) 3-Phosphonooxypyruvate => O-Phospho-L-serine. O-Phospho-L-serine + 2-Oxoglutarate <=> 3-Phosphonooxypyruvate + L-Glutamate (R04173, EC 2.6.1.52). Catalysed by phosphoserine aminotransferase: SAZ_25895.
3) O-Phospho-L-serine => L-Serine. O-Phospho-L-serine + H2O <=> L-Serine + Orthophosphate (R00582, EC 3.1.3.3). Catalysed by phosphoserine phosphatase: SAZ_12895, SAZ_22665.

Reaction sequence 8
1) Propanoyl-CoA => (S)-Methylmalonyl-CoA. ATP + Propanoyl-CoA + HCO3- <=> ADP + Orthophosphate + (S)-Methylmalonyl-CoA (R01859, EC 6.4.1.3). Catalysed by acetyl-CoA/propionyl-CoA/long-chain acyl-CoA carboxylase, biotin carboxylase, biotin carboxyl carrier protein: SAZ_27235; propionyl-CoA/long-chain acyl-CoA carboxylase carboxyl transferase subunit: SAZ_27280; acyl-CoA carboxylase epsilon subunit: SAZ_27275.
2) (S)-Methylmalonyl-CoA => (R)-Methylmalonyl-CoA. (R)-Methylmalonyl-CoA <=> (S)-Methylmalonyl-CoA (R02765, EC 5.1.99.1). Catalysed by methylmalonyl-CoA/ethylmalonyl-CoA epimerase: SAZ_29230.
3) (R)-Methylmalonyl-CoA <=> Succinyl-CoA (R00833, EC 5.4.99.2). Catalysed by methylmalonyl-CoA mutase: SAZ_34850, SAZ_34855; methylmalonyl-CoA mutase, N-terminal domain: SAZ_26960.

Reaction sequence 9
1) Acetyl-CoA <=> Acetyl phosphate. Acetyl-CoA + Orthophosphate <=> CoA + Acetyl phosphate (R00230, EC 2.3.1.8). Catalysed by phosphate acetyltransferase: SAZ_29370.
2) Acetyl phosphate <=> Acetate. ATP + Acetate <=> ADP + Acetyl phosphate (R00315, EC 2.7.2.1). Catalysed by acetate kinase: SAZ_29365.

Reaction sequence 10 (genes listed for only part of it)
1) CO2 + D-Ribulose 1,5-bisphosphate => 3-Phospho-D-glycerate. Reaction R00024. No gene is listed for this step.
2) 3-Phospho-D-glycerate <=> 3-Phospho-D-glyceroyl phosphate. Reaction R01512 (pgk), as in step 7 of reaction sequence 2.
3) 3-Phospho-D-glyceroyl phosphate <=> D-Glyceraldehyde 3-phosphate. Reaction R01061 (SAZ_07365, gapA), as in step 6 of reaction sequence 2.
4) D-Glyceraldehyde 3-phosphate <=> Glycerone phosphate. Reaction R01015 (SAZ_13435), as in step 5 of reaction sequence 2.
5) D-Glyceraldehyde 3-phosphate + Glycerone phosphate <=> D-Fructose 1,6-bisphosphate. Reaction R01068 (SAZ_21395, SAZ_34950), as in step 4 of reaction sequence 2.
6) D-Fructose 1,6-bisphosphate => D-Fructose 6-phosphate. D-Fructose 1,6-bisphosphate + H2O <=> D-Fructose 6-phosphate + Orthophosphate (R00762, EC 3.1.3.11). Catalysed by fructose-1,6-bisphosphatase II: glpX (SAZ_27740).
7) D-Fructose 6-phosphate + D-Glyceraldehyde 3-phosphate <=> D-Erythrose 4-phosphate + D-Xylulose 5-phosphate. Reaction R01067 (SAZ_02120, SAZ_13390), as in step 8 of reaction sequence 1.
8) D-Erythrose 4-phosphate + Glycerone phosphate => Sedoheptulose 1,7-bisphosphate. Sedoheptulose 1,7-bisphosphate <=> Glycerone phosphate + D-Erythrose 4-phosphate (R01829, EC 4.1.2.13). Catalysed by fructose-bisphosphate aldolase, class II: SAZ_21395, SAZ_34950.
9) From the product of step 7: D-Erythrose 4-phosphate + D-Fructose 6-phosphate <=> Sedoheptulose 7-phosphate + D-Glyceraldehyde 3-phosphate. Reaction R08575 (SAZ_13395), as in step 7 of reaction sequence 1.
10) From the product of step 8: Sedoheptulose 1,7-bisphosphate => Sedoheptulose 7-phosphate. Reaction R01845. No gene is listed for this step.
11) Sedoheptulose 7-phosphate + D-Glyceraldehyde 3-phosphate <=> D-Ribose 5-phosphate + D-Xylulose 5-phosphate. Reaction R01641 (SAZ_02120, SAZ_13390), as in step 6 of reaction sequence 1.
12) D-Ribose 5-phosphate <=> D-Ribulose 5-phosphate. Reaction R01056 (SAZ_16805, SAZ_35575), as in step 5 of reaction sequence 1.
13) From the product of step 11: D-Xylulose 5-phosphate <=> D-Ribulose 5-phosphate. Reaction R01529 (SAZ_10175), as in step 4 of reaction sequence 1.
14) D-Ribulose 5-phosphate => D-Ribulose 1,5-bisphosphate. Reaction R01523. No gene is listed for this step.

Reaction sequence 11 (genes listed for only part of it)
1) Acetyl-CoA <=> Pyruvate. 2 Reduced ferredoxin + Acetyl-CoA + CO2 + 2 H+ <=> 2 Oxidized ferredoxin + Pyruvate + CoA (R01196, EC 1.2.7.11). Catalysed by 2-oxoglutarate/2-oxoacid ferredoxin oxidoreductase subunit alpha: SAZ_20505; 2-oxoglutarate/2-oxoacid ferredoxin oxidoreductase subunit beta: SAZ_20510.
2) Pyruvate => Phosphoenolpyruvate. ATP + Pyruvate + Orthophosphate <=> AMP + Phosphoenolpyruvate + Diphosphate (R00206, EC 2.7.9.1). Catalysed by pyruvate, orthophosphate dikinase: SAZ_16195.
3) Phosphoenolpyruvate => Oxaloacetate. Orthophosphate + Oxaloacetate <=> H2O + Phosphoenolpyruvate + CO2 (R00345, EC 4.1.1.31). Catalysed by phosphoenolpyruvate carboxylase: SAZ_18990.
4) Oxaloacetate <=> (S)-Malate. Reaction R00342 (SAZ_26715), as in step 10 of reaction sequence 3.
5) (S)-Malate <=> Fumarate. Reaction R01082 (SAZ_27725, SAZ_27710), as in step 9 of reaction sequence 3.
6) Fumarate <=> Succinate. Reaction R02164 (sdhA, SAZ_26920, SAZ_27850, SAZ_13960, SAZ_26915, SAZ_27845, SAZ_13950, SAZ_26930, SAZ_26925), as in step 8 of reaction sequence 3.
7) Succinate <=> Succinyl-CoA. Reaction R00405 (SAZ_26665, SAZ_26660), as in step 7 of reaction sequence 3.
8) Succinyl-CoA <=> 2-Oxoglutarate. Reaction R01197 (SAZ_20505, SAZ_20510), as in the alternative to steps 4-5 of reaction sequence 3.
9) 2-Oxoglutarate <=> Isocitrate. Reaction R00267 (SAZ_10180), as in step 3 of reaction sequence 3.
10) Isocitrate => cis-Aconitate. Reaction R01900 (SAZ_31190), as in step 2 of reaction sequence 3.
11) cis-Aconitate => Citrate. Reaction R01325 (SAZ_31190), as in step 2 of reaction sequence 3.
12) Citrate => (3S)-Citryl-CoA. Reaction R01322. No gene is listed for this step.
13) (3S)-Citryl-CoA => Oxaloacetate + Acetyl-CoA. Reaction R00354. No gene is listed for this step.

Reaction sequence 12 (genes listed for only part of it)
1) Glycine => L-Serine. 5,10-Methylenetetrahydrofolate + Glycine + H2O <=> Tetrahydrofolate + L-Serine (R00945, EC 2.1.2.1). Catalysed by glycine hydroxymethyltransferase: SAZ_26850, SAZ_28985, SAZ_29575.
2) L-Serine => Hydroxypyruvate. L-Serine + Glyoxylate <=> Hydroxypyruvate + Glycine (R00588, EC 2.6.1.45). Catalysed by alanine-glyoxylate transaminase / serine-glyoxylate transaminase / serine-pyruvate transaminase: SAZ_01595.
3) Hydroxypyruvate => D-Glycerate. Reaction R01388. No gene is listed for this step.
4) D-Glycerate => 2-Phospho-D-glycerate. Reaction R08572. No gene is listed for this step.
5) 2-Phospho-D-glycerate <=> Phosphoenolpyruvate. Reaction R00658 (eno), as in step 9 of reaction sequence 2.
6) Phosphoenolpyruvate => Oxaloacetate. Reaction R00345 (SAZ_18990), as in step 3 of reaction sequence 11.
7) Oxaloacetate <=> (S)-Malate. Reaction R00342 (SAZ_26715), as in step 10 of reaction sequence 3.
8) (S)-Malate => L-Malyl-CoA. Reaction R01256. No gene is listed for this step.
9) L-Malyl-CoA <=> Glyoxylate. Reaction R00473 (SAZ_21750), as in step 5 of reaction sequence 4.
10) Glyoxylate => Glycine. Reaction R00588 (SAZ_01595), as in step 2 of reaction sequence 12.

Reaction sequence 13 (genes listed for only part of it)
1) D-Ribulose 1,5-bisphosphate => 2-Phosphoglycolate + 3-Phospho-D-glycerate. Reaction R03140. No gene is listed for this step.
2) 2-Phosphoglycolate => Glycolate. Reaction R01334. No gene is listed for this step.
3) Glycolate + Oxygen => Glyoxylate + Hydrogen peroxide. Reaction R00475. No gene is listed for this step.
4) Hydrogen peroxide => Oxygen. 2 Hydrogen peroxide <=> Oxygen + 2 H2O (R00009, EC 1.11.1.6). Catalysed by catalase: SAZ_27690, SAZ_28405, SAZ_32105.
5) From the product of step 3: Glyoxylate + L-Glutamate => 2-Oxoglutarate + Glycine. Glycine + 2-Oxoglutarate <=> Glyoxylate + L-Glutamate (R00372, EC 2.6.1.44). Catalysed by alanine-glyoxylate transaminase / serine-glyoxylate transaminase / serine-pyruvate transaminase: SAZ_01595.
Alternative to step 5: Glyoxylate => Glycine. L-Alanine + Glyoxylate <=> Pyruvate + Glycine (R00369, EC 2.6.1.44). Catalysed by alanine-glyoxylate transaminase / serine-glyoxylate transaminase / serine-pyruvate transaminase: SAZ_01595.
6) Glycine => L-Serine. Reaction R00945 (SAZ_26850, SAZ_28985, SAZ_29575), as in step 1 of reaction sequence 12.
7) L-Serine + Glyoxylate => Hydroxypyruvate + Glycine. Reaction R00588 (SAZ_01595), as in step 2 of reaction sequence 12.
8) Hydroxypyruvate => D-Glycerate. Reaction R01388 or R01392. No gene is listed for this step.
9) D-Glycerate => 3-Phospho-D-glycerate. Reaction R01514. No gene is listed for this step.
10) From the product of step 7: Glycine => Ammonia. Reaction R01221 (SAZ_08845, SAZ_04950, SAZ_14645, SAZ_29585, SAZ_29580), as in step 4 of reaction sequence 6.

Reaction sequence 14 (genes listed for only part of it)
1) D-Gluconic acid => 2-Dehydro-3-deoxy-D-gluconate. Reaction R01538. No gene is listed for this step.
2) 2-Dehydro-3-deoxy-D-gluconate => 2-Dehydro-3-deoxy-6-phospho-D-gluconate. ATP + 2-Dehydro-3-deoxy-D-gluconate <=> ADP + 2-Dehydro-3-deoxy-6-phospho-D-gluconate (R01541, EC 2.7.1.45). Catalysed by 2-dehydro-3-deoxygluconokinase: SAZ_27470.
3) 2-Dehydro-3-deoxy-6-phospho-D-gluconate <=> D-Glyceraldehyde 3-phosphate + Pyruvate (R05605, EC 4.1.2.14). Catalysed by 2-dehydro-3-deoxyphosphogluconate aldolase / (4S)-4-hydroxy-2-oxoglutarate aldolase: SAZ_15260, SAZ_32265.
4) D-Glyceraldehyde 3-phosphate <=> 3-Phospho-D-glyceroyl phosphate. Reaction R01061 (SAZ_07365, gapA), as in step 6 of reaction sequence 2.
5) 3-Phospho-D-glyceroyl phosphate <=> 3-Phospho-D-glycerate. Reaction R01512 (pgk), as in step 7 of reaction sequence 2.

Further reactions
Acetyl-CoA => Malonyl-CoA. ATP + Acetyl-CoA + HCO3- <=> ADP + Orthophosphate + Malonyl-CoA (R00742, EC 6.4.1.2). Catalysed by acetyl-CoA/propionyl-CoA/long-chain acyl-CoA carboxylase, biotin carboxylase, biotin carboxyl carrier protein: SAZ_27235.
3-Hydroxypropionyl-CoA => Propenoyl-CoA. 3-Hydroxypropionyl-CoA <=> Propenoyl-CoA + H2O (R03045, EC 4.2.1.17). Catalysed by 3-hydroxyacyl-CoA dehydrogenase / enoyl-CoA hydratase / 3-hydroxybutyryl-CoA epimerase: SAZ_35015.
Propanoyl-CoA <=> L-erythro-3-Methylmalyl-CoA. Propanoyl-CoA + Glyoxylate <=> L-erythro-3-Methylmalyl-CoA (R00934, EC 4.1.3.24). Catalysed by malyl-CoA/(S)-citramalyl-CoA lyase: SAZ_21750.
(3S)-Citramalyl-CoA <=> Acetyl-CoA + Pyruvate (R00237, EC 4.1.3.25). Catalysed by malyl-CoA/(S)-citramalyl-CoA lyase: SAZ_21750.
Crotonoyl-CoA <=> (S)-3-Hydroxybutanoyl-CoA. (S)-3-Hydroxybutanoyl-CoA <=> Crotonoyl-CoA + H2O (R03026, EC 4.2.1.17). Catalysed by 3-hydroxyacyl-CoA dehydrogenase / enoyl-CoA hydratase / 3-hydroxybutyryl-CoA epimerase: SAZ_35015.
(S)-3-Hydroxybutanoyl-CoA <=> Acetoacetyl-CoA. (S)-3-Hydroxybutanoyl-CoA + NAD+ <=> Acetoacetyl-CoA + NADH + H+ (R01975, EC 1.1.1.35). Catalysed by 3-hydroxyacyl-CoA dehydrogenase / enoyl-CoA hydratase / 3-hydroxybutyryl-CoA epimerase: SAZ_35015.
Acetoacetyl-CoA <=> Acetyl-CoA. 2 Acetyl-CoA <=> CoA + Acetoacetyl-CoA (R00238, EC 2.3.1.16, 2.3.1.9). Catalysed by acetyl-CoA C-acetyltransferase: SAZ_09140, SAZ_15425, SAZ_18750, SAZ_29235, SAZ_35010, SAZ_38355.
(2S)-Ethylmalonyl-CoA <=> (2R)-Ethylmalonyl-CoA (R09979, EC 5.1.99.1). Catalysed by methylmalonyl-CoA/ethylmalonyl-CoA epimerase: SAZ_29230.
(2R)-Ethylmalonyl-CoA <=> (2S)-Methylsuccinyl-CoA (R09292, EC 5.4.99.63). Catalysed by ethylmalonyl-CoA mutase: SAZ_33455.
(S)-Malate <=> Pyruvate. (S)-Malate + NAD+ <=> Pyruvate + CO2 + NADH + H+ (R00214, EC 1.1.1.38). Catalysed by malate dehydrogenase (oxaloacetate-decarboxylating): SAZ_18050, SAZ_28730.
5,10-Methylenetetrahydromethanopterin => 5-Methyl-5,6,7,8-tetrahydromethanopterin. 5,10-Methylenetetrahydromethanopterin + Reduced coenzyme F420 <=> 5-Methyl-5,6,7,8-tetrahydromethanopterin + Coenzyme F420 (R04464, EC 1.5.98.2). Catalysed by 5,10-methylenetetrahydromethanopterin reductase: SAZ_34125.
Acetate => Acetyl-CoA. ATP + Acetate + CoA <=> AMP + Diphosphate + Acetyl-CoA (R00235, EC 6.2.1.1). Catalysed by acetyl-CoA synthetase: SAZ_06450, SAZ_24040.
10-Formyltetrahydrofolate => 5,10-Methenyltetrahydrofolate. 5,10-Methenyltetrahydrofolate + H2O <=> 10-Formyltetrahydrofolate + H+ (R01655, EC 3.5.4.9). Catalysed by methylenetetrahydrofolate dehydrogenase (NADP+) / methenyltetrahydrofolate cyclohydrolase: SAZ_07745, SAZ_26705.
5,10-Methenyltetrahydrofolate => 5,10-Methylenetetrahydrofolate. 5,10-Methylenetetrahydrofolate + NADP+ <=> 5,10-Methenyltetrahydrofolate + NADPH (R01220, EC 1.5.1.5). Catalysed by methylenetetrahydrofolate dehydrogenase (NADP+) / methenyltetrahydrofolate cyclohydrolase: SAZ_07745, SAZ_26705.
5,10-Methylenetetrahydrofolate => 5-Methyltetrahydrofolate. 5-Methyltetrahydrofolate + NAD+ <=> 5,10-Methylenetetrahydrofolate + NADH + H+ (R07168, EC 1.5.1.54). Catalysed by methylenetetrahydrofolate reductase (NADH): SAZ_14260, SAZ_39270.
3-Oxopropanoate => Acetyl-CoA. 3-Oxopropanoate + CoA + NAD+ <=> Acetyl-CoA + CO2 + NADH + H+ (R00705, EC 1.2.1.18, 1.2.1.27). Catalysed by malonate-semialdehyde dehydrogenase (acetylating) / methylmalonate-semialdehyde dehydrogenase: SAZ_17125, SAZ_31010.
3-Oxopropanoate => Acetyl-CoA. 3-Oxopropanoate + CoA + NADP+ <=> Acetyl-CoA + CO2 + NADPH + H+ (R00706, EC 1.2.1.18). Catalysed by malonate-semialdehyde dehydrogenase (acetylating) / methylmalonate-semialdehyde dehydrogenase: SAZ_17125, SAZ_31010.
O-Acetyl-L-serine + Hydrogen sulfide => L-Cysteine. O-Acetyl-L-serine + Hydrogen sulfide <=> L-Cysteine + Acetate (R00897, EC 2.5.1.47). Catalysed by cysteine synthase: SAZ_09595.
D-Ribose 5-phosphate <=> 5-Phospho-alpha-D-ribose 1-diphosphate. ATP + D-Ribose 5-phosphate <=> AMP + 5-Phospho-alpha-D-ribose 1-diphosphate (R01049, EC 2.7.6.1). Catalysed by ribose-phosphate pyrophosphokinase: SAZ_18975.
2-Oxoglutarate <=> L-Glutamate. L-Glutamate + NADP+ + H2O <=> 2-Oxoglutarate + Ammonia + NADPH + H+ (R00248, EC 1.4.1.3). Catalysed by glutamate dehydrogenase (NAD(P)+): SAZ_03830, SAZ_31120.
Pyruvate => Acetyl-CoA. Pyruvate + CoA + NAD+ <=> Acetyl-CoA + CO2 + NADH + H+ (R00209, EC 1.2.1.104). Catalysed by pyruvate dehydrogenase E1 component: SAZ_14660, SAZ_15695; dihydrolipoyl dehydrogenase: SAZ_04950, SAZ_14645; pyruvate dehydrogenase E2 component (dihydrolipoyllysine-residue acetyltransferase): SAZ_14650.
Crotonoyl-CoA => Butanoyl-CoA. Butanoyl-CoA + NAD+ <=> Crotonoyl-CoA + NADH + H+ (R01171, EC 1.3.1.44). Catalysed by enoyl-[acyl-carrier protein] reductase / trans-2-enoyl-CoA reductase (NAD+): SAZ_26790.
Crotonoyl-CoA => Butanoyl-CoA. Butanoyl-CoA + NADP+ <=> Crotonoyl-CoA + NADPH + H+ (R09738, EC 1.3.1.86). Catalysed by crotonyl-CoA reductase: SAZ_07600, SAZ_33460.
(S)-3-Hydroxybutanoyl-CoA <=> Acetoacetyl-CoA. (S)-3-Hydroxybutanoyl-CoA + NADP+ <=> Acetoacetyl-CoA + NADPH + H+ (R01976, EC 1.1.1.157). Catalysed by 3-hydroxybutyryl-CoA dehydrogenase: SAZ_05690, SAZ_10860, SAZ_22170, SAZ_29165, SAZ_33470, SAZ_41515.
2-Oxoglutarate => Succinyl-CoA. 2-Oxoglutarate + CoA + NAD+ <=> Succinyl-CoA + CO2 + NADH + H+ (R08549, EC 1.2.1.105). Catalysed by dihydrolipoyl dehydrogenase: SAZ_04950, SAZ_14645; multifunctional 2-oxoglutarate metabolism enzyme: kgd.
alpha-D-Glucose 6-phosphate <=> beta-D-Fructose 6-phosphate (R02740, EC 5.3.1.9). Catalysed by glucose-6-phosphate isomerase: pgi.
L-Serine => Ammonia + Pyruvate. L-Serine <=> Pyruvate + Ammonia (R00220, EC 4.3.1.17, 4.3.1.19). Catalysed by L-serine dehydratase: SAZ_29570; threonine dehydratase: SAZ_08480, SAZ_27375, SAZ_40210.
Formate => CO2. Formate + NAD+ <=> H+ + CO2 + NADH (R00519, EC 1.17.1.9). Catalysed by formate dehydrogenase subunit gamma: SAZ_41180.
D-Gluconic acid => 6-Phospho-D-gluconate. ATP + D-Gluconic acid <=> ADP + 6-Phospho-D-gluconate (R01737, EC 2.7.1.12). Catalysed by gluconokinase: SAZ_26975.
Formaldehyde => Formate. S-(Hydroxymethyl)glutathione + NAD+ <=> S-Formylglutathione + NADH + H+ (R06983, EC 1.1.1.284). Catalysed by S-(hydroxymethyl)glutathione dehydrogenase / alcohol dehydrogenase: SAZ_11640, SAZ_15300.
Links beta-D-Glucose and D-Glucono-1,5-lactone. beta-D-Glucose + NAD+ <=> D-Glucono-1,5-lactone + NADH + H+ (R01520, EC 1.1.1.47). Catalysed by glucose 1-dehydrogenase: SAZ_39525.
Links beta-D-Glucose and D-Glucono-1,5-lactone. beta-D-Glucose + NADP+ <=> D-Glucono-1,5-lactone + NADPH + H+ (R01521, EC 1.1.1.47). Catalysed by glucose 1-dehydrogenase: SAZ_39525.

This pathway is Carbon metabolism - Streptomyces noursei ZPM.
KEGG pathway sall01200
Class: Pathway map

Carbon metabolism is the most basic aspect of life. This map presents an overall view of central carbon metabolism, where the number of carbons is shown for each compound denoted by a circle, excluding a cofactor (CoA, CoM, THF, or THMPT) that is replaced by an asterisk. The map contains carbon utilization pathways of glycolysis (map00010), pentose phosphate pathway (map00030), and citrate cycle (map00020), and six known carbon fixation pathways (map00710 and map00720) as well as some pathways of methane metabolism (map00680). The six carbon fixation pathways are: (1) reductive pentose phosphate cycle (Calvin cycle) in plants and cyanobacteria that perform oxygenic photosynthesis, (2) reductive citrate cycle in photosynthetic green sulfur bacteria and some chemolithoautotrophs, (3) 3-hydroxypropionate bi-cycle in photosynthetic green nonsulfur bacteria, two variants of 4-hydroxybutyrate pathways in Crenarchaeota called (4) hydroxypropionate-hydroxybutyrate cycle and (5) dicarboxylate-hydroxybutyrate cycle, and (6) reductive acetyl-CoA pathway in methanogenic bacteria.

Modules complete in this genome
Serine biosynthesis, glycerate-3P => serine (M00020)
Citrate cycle, first carbon oxidation, oxaloacetate => 2-oxoglutarate (M00010)
Citrate cycle, second carbon oxidation, 2-oxoglutarate => oxaloacetate (M00011)
Glyoxylate cycle (M00012)
Glycolysis, core module involving three-carbon compounds (M00002)
Pentose phosphate pathway (Pentose phosphate cycle) (M00004)
PRPP biosynthesis, ribose-5P => PRPP (M00005)
Pentose phosphate pathway, oxidative phase, glucose-6P => ribulose-5P (M00006)
Glycolysis (Embden-Meyerhof pathway), glucose => pyruvate (M00001)
Pentose phosphate pathway, non-oxidative phase, fructose-6P => ribose-5P (M00007)
Citrate cycle (TCA cycle, Krebs cycle) (M00009)
Propanoyl-CoA metabolism, propanoyl-CoA => succinyl-CoA (M00741)
Glycine cleavage system (M00621)
Phosphate acetyltransferase-acetate kinase pathway, acetyl-CoA => acetate (M00579)
CAM (Crassulacean acid metabolism), dark (M00168)
Pyruvate oxidation, pyruvate => acetyl-CoA (M00307)
Methylcitrate cycle (M00982)
